One subsystem of SRR9206222.asm1 (Gibbons-Lab/2021_microbiome_course_data), a genome-scale metabolic model of an organism or community that the file does not name: 11 reactions and 7 genes.
The model file names no subsystems; reactions are grouped by the subsystem or pathway that their identifiers have in BiGG, VMH, KEGG or MetaCyc, so a group may be only a fragment of its pathway.

- DGDP + H+ + Phosphoenolpyruvate => DGTP + Pyruvate in the cytosol. DGTP:pyruvate 2-O-phosphotransferase, cytosol (EC 2.7.1.40), encoded by k141_34_21.
- ATP + Reduced FMN => DATP + FMN C17H19N4O9P + H2O in the cytosol. ANTDR, encoded by k141_45_42.
- ADP + ATP + 4 H+ => P1,P3-Bis(5-adenosyl) triphosphate + Diphosphate in the cytosol. AP3S, encoded by k141_102_42.
- H2O + P1,P3-Bis(5-adenosyl) triphosphate => ADP + AMP + 5 H+ in the cytosol. TPHAP, no gene assigned.
- Allantoate + H2O <=> (-)-Ureidoglycolate + Urea in the cytosol. ATAH_1, no gene assigned.
- ATP + Deoxyguanosine => ADP + DGMP + H+ in the cytosol. Deoxyguanosine kinase (EC 2.7.1.113, 2.7.1.145, 2.7.1.74), encoded by k141_45_18.
- ATP + GTP + 6 H+ => AMP + PppGpp in the cytosol. GDPDPKE, encoded by k141_21_149.
- H2O + PppGpp => GTP + 7 H+ + Diphosphate in the cytosol. PPGPPDPE, encoded by k141_21_149.
- ATP + IDP <=> ADP + ITP in the cytosol. Nucleoside diphosphate kinase  ATPIDP (EC 2.7.4.6), encoded by k141_21_77 or k141_87_44.
- Reduced FMN + GTP => DGTP + FMN C17H19N4O9P + H2O in the cytosol. RNTR2_2, encoded by k141_45_42.
- DADP + H+ + Phosphoenolpyruvate => DATP + Pyruvate in the cytosol. DATP:pyruvate O2-phosphotransferase Purine metabolism EC:2.7.1.40, encoded by k141_34_21.

Genes: k141_34_21, k141_45_42, k141_102_42, k141_45_18, k141_21_149, k141_21_77, k141_87_44

Subsystem: Purine metabolism